RNA polymerase - Helicobacter pylori F30
KEGG pathway hpf03020
Organism: Helicobacter pylori F30 (Prokaryotes > Bacteria > Campylobacterota > Helicobacter)
Projected from a reference pathway through KEGG orthologs, so not all of it need apply to this organism.
Class: Genetic Information Processing > Transcription

[Genes]
- rpoA (HPF30_0107): DNA-directed RNA polymerase subunit alpha [K03040; EC 2.7.7.6]
- rpoZ (HPF30_0554): DNA-directed RNA polymerase subunit omega [K03060; EC 2.7.7.6]
- rpoB (HPF30_0196): DNA-directed RNA polymerase subunit beta\/beta' [K13797; EC 2.7.7.6]
